2032625.0 (lanl/friendlyNets): Nicotinate and nicotinamide metabolism
Organism: Halomonas salipaludis
17 reactions and 19 genes.
The model file names no subsystems; reactions are grouped by the subsystem or pathway that their identifiers have in BiGG, VMH, KEGG or MetaCyc, so a group may be only a fragment of its pathway.

1. NAD+ phosphohydrolase (rxn00076_c0), EC 3.6.1.22, 3.6.1.9
   H2O + NAD → AMP + 2 H+ + Nicotinamide ribonucleotide  (cytosol)
   Genes: WP_095619134.1

2. Nicotinamide ribonucleotide phosphohydrolase (rxn01670_c0), EC 3.1.3.5
   Nicotinamide ribonucleotide + H2O → N-Ribosylnicotinamide + Phosphate  (cytosol)
   Genes: WP_095620025.1 or WP_095620889.1 or WP_095621119.1

3. N-Ribosylnicotinamide:orthophosphate ribosyltransferase (rxn01646_c0), EC 2.4.2.1
   Phosphate + N-Ribosylnicotinamide ⇌ H+ + Nicotinamide + Ribose 1-phosphate  (cytosol)
   Genes: WP_095621276.1

4. Nicotinamide amidohydrolase (rxn00938_c0), EC 3.5.1.19, 3.5.1.4
   Nicotinamide + H2O → Niacin + NH3  (cytosol)
   Genes: WP_176475723.1

5. nicotinic acid mononucleotide pyrophosphorylase (rxn08981_c0), EC 2.4.2.11, 6.3.4.21
   H2O + ATP + PRPP + Niacin → ADP + Phosphate + PPi + H+ + Nicotinate ribonucleotide  (cytosol)
   Genes: WP_095619820.1

6. Nicotinate D-ribonucleotide phosphohydrolase (rxn02400_c0), EC 3.1.3.5
   Nicotinate ribonucleotide + H2O → Nicotinate D-ribonucleoside + Phosphate  (cytosol)
   Genes: WP_095620025.1 or WP_095620889.1 or WP_095621119.1 or WP_095621430.1

7. Nicotinate D-ribonucleoside:orthophosphate ribosyltransferase (rxn01647_c0), EC 2.4.2.1
   Phosphate + Nicotinate D-ribonucleoside ⇌ H+ + Niacin + Ribose 1-phosphate  (cytosol)
   Genes: WP_095621276.1

8. Nicotinate D-ribonucleotide:diphosphate phosphoribosyltransferase (rxn01265_c0), EC 2.4.2.11
   PPi + Nicotinate ribonucleotide ⇌ PRPP + Niacin  (cytosol)
   Genes: WP_095619820.1

9. Nicotinate-nucleotide:pyrophosphate phosphoribosyltransferase (carboxylating) (rxn02402_c0), EC 2.4.2.19
   H+ + PRPP + Quinolinate → CO2 + PPi + Nicotinate ribonucleotide  (cytosol)
   Genes: WP_095621655.1

10. Nicotinamide-D-ribonucleotide amidohydrolase (rxn01669_c0), EC 3.5.1.42
   H2O + Nicotinamide ribonucleotide ⇌ NH3 + Nicotinate ribonucleotide  (cytosol)
   Genes: WP_095621467.1

11. ATP:nicotinamide-nucleotide adenylyltransferase (rxn02155_c0), EC 2.7.7.1, 2.7.7.18
   ATP + Nicotinate ribonucleotide ⇌ Deamido-NAD + PPi  (cytosol)
   Genes: WP_095622864.1

12. deamido-NAD+:ammonia ligase (AMP-forming) (rxn00138_c0), EC 6.3.1.5, 6.3.5.1
   ATP + NH3 + Deamido-NAD → NAD + PPi + AMP + 2 H+  (cytosol)
   Genes: WP_095623115.1

13. ATP:nicotinamide-nucleotide adenylyltransferase (rxn00105_c0), EC 2.7.7.1, 2.7.7.18
   ATP + Nicotinamide ribonucleotide → NAD + PPi  (cytosol)
   Genes: WP_095622864.1 or WP_095619275.1

14. NADPH:NAD+ oxidoreductase (B-specific) (rxn00083_c0), EC 1.6.1.1, 1.6.1.2, 1.6.1.3
   NAD + NADPH ⇌ NADH + NADP  (cytosol)
   Genes: WP_095622828.1 or WP_095619599.1 or WP_095620220.1 or WP_095620220.1

15. ATP:NAD+ 2'-phosphotransferase (rxn00077_c0), EC 2.7.1.23
   ATP + NAD → NADP + ADP + H+  (cytosol)
   Genes: WP_095620927.1

16. L-aspartate:oxygen oxidoreductase (rxn00338_c0), EC 1.4.3.16
   O2 + L-Aspartate → H2O2 + H+ + Iminoaspartate  (cytosol)
   Genes: WP_095618936.1

17. glycerone phosphate:iminosuccinate alkyltransferase (cyclizing) (rxn02988_c0), EC 2.5.1.72
   Iminoaspartate + Glycerone-phosphate → Quinolinate + 2 H2O + Phosphate  (cytosol)
   Genes: WP_095621638.1